# Cardiolipin Biosynthesis CL(20:3(11Z,14Z,17Z)/20:3(11Z,14Z,17Z)/20:4(5Z,8Z,11Z,14Z)/16:0) (SMP0248705)

Organism: Homo sapiens
Category: Metabolite Pathway / Metabolic

## Summary
Cardiolipin (CL) is an important component of the inner mitochondrial membrane where it constitutes about 20% of the total lipid composition. It is essential for the optimal function of numerous enzymes that are involved in mitochondrial energy metabolism (Wikipedia). Cardiolipin biosynthesis occurs mainly in the mitochondria, but there also exists an alternative synthesis route for CDP-diacylglycerol that takes place in the endoplasmic reticulum. This second route may supplement this pathway. All membrane-localized enzymes are coloured dark green in the image. First, dihydroxyacetone phosphate (or glycerone phosphate) from glycolysis is used by the cytosolic enzyme glycerol-3-phosphate dehydrogenase [NAD(+)] to synthesize sn-glycerol 3-phosphate. Second, the mitochondrial outer membrane enzyme glycerol-3-phosphate acyltransferase esterifies an acyl-group to the sn-1 position of sn-glycerol 3-phosphate to form 1-acyl-sn-glycerol 3-phosphate (lysophosphatidic acid or LPA). Third, the enzyme 1-acyl-sn-glycerol-3-phosphate acyltransferase converts LPA into phosphatidic acid (PA or 1,2-diacyl-sn-glycerol 3-phosphate) by esterifying an acyl-group to the sn-2 position of the glycerol backbone. PA is then transferred to the inner mitochondrial membrane to continue cardiolipin synthesis. Fourth, magnesium-dependent phosphatidate cytidylyltransferase catalyzes the conversion of PA into CDP-diacylglycerol. Fifth, CDP-diacylglycerol--glycerol-3-phosphate 3-phosphatidyltransferase synthesizes phosphatidylglycerophosphate (PGP). Sixth, phosphatidylglycerophosphatase and protein-tyrosine phosphatase dephosphorylates PGP to form phosphatidylglycerol (PG). Last, cardiolipin synthase catalyzes the synthesis of cardiolipin by transferring a phosphatidyl group from a second CDP-diacylglycerol to PG. It requires a divalent metal cation cofactor.

## Reactions among these elements
1. Dihydroxyacetone phosphate + NADH => Glycerol 3-phosphate + NAD; enzyme: Glycerol-3-phosphate dehydrogenase [NAD(+)], cytoplasmic (GPD1)

## Proteins
Glycerol-3-phosphate dehydrogenase [NAD(+)], cytoplasmic (GPD1, P21695); 1-Acyl-sn-glycerol-3-phosphate acyltransferase epsilon (AGPAT5, Q9NUQ2); Phosphatidate cytidylyltransferase 2 (CDS2, O95674); CDP-diacylglycerol--glycerol-3-phosphate 3-phosphatidyltransferase, mitochondrial (PGS1, Q32NB8); Phosphatidylglycerophosphatase and protein-tyrosine phosphatase 1 (PTPMT1, Q8WUK0); Cardiolipin synthase (CRLS1, Q9UJA2); Glycerol-3-phosphate acyltransferase

## Genes in the diagram
GPAM

## Metabolites
CDP-DG(20:4(5Z,8Z,11Z,14Z)/16:0); Coenzyme A; Cytidine monophosphate; Cytidine triphosphate; Dihydroxyacetone phosphate; Eicosatrienoyl-CoA; Glycerol 3-phosphate; Hydrogen Ion; NAD; NADH; PG(16:0/16:0); Phosphate; Pyrophosphate; Water

## References
PMID 16678169, PMID 21173190, PMID 22409430, PMID 18238778, PMID 16460752, PMID 24549054, PMID 7772607, PMID 14702039, PMID 17974005